One subsystem of AGORA2 Campylobacter jejuni subsp jejuni 2008 988, a genome-scale metabolic model of Campylobacter jejuni subsp jejuni 2008 988, version 2.01: 23 reactions and 18 genes.

- (R)-2,3-Dihydroxy-3-methylpentanoate + NADP+ <-> (R)-3-Hydroxy-3-methyl-2-oxopentanoate + H+ + NADPH in the cytosol. (R)-2,3-Dihydroxy-3-methylpentanoate:NADP+ oxidoreductase (EC 1.1.1.86), encoded by (WP_002858483.1 or CJE154_RS00545) or (WP_002858483.1 or CJE154_RS00545).
- (S)-2-Aceto-2-hydroxybutanoate <-> (R)-3-Hydroxy-3-methyl-2-oxopentanoate in the cytosol. (S)-2-Aceto-2-hydroxybutanoate isomerase (EC 1.1.1.86, 5.4.99.3), encoded by (WP_002858483.1 or CJE154_RS00545) or (CJE154_RS00545 or WP_002858483.1).
- (R)-2,3-Dihydroxy-3-methylbutanoate -> 3-methyl-2-oxobutanoate + H2O in the cytosol. dihydroxy-acid dehydratase (2,3-dihydroxy-3-methylbutanoate) (EC 4.2.1.9), encoded by WP_002853088.1 or CJE154_RS00795.
- 3-Carboxy-3-hydroxy-4-methylpentanoate + CoA + H+ <-> 3-methyl-2-oxobutanoate + Acetyl-CoA + H2O in the cytosol. 3-methyl-2-oxobutanoate synthase (EC 2.3.3.13, 4.1.3.12), encoded by WP_002873263.1 or CJE154_RS01560.
- 2-Oxoglutarate + L-valine <-> 3-methyl-2-oxobutanoate + L-glutamate in the cytosol. Valine Transaminase (EC 2.6.1.42, 2.6.1.6), encoded by CJE154_RS04215.
- 2-Oxoglutarate + L-isoleucine <-> 3-methyl-2-oxopentanoate + L-glutamate in the cytosol. Isoleucine Transaminase (EC 2.6.1.42), encoded by CJE154_RS04215.
- 3-methyl-2-oxopentanoate + CoA + NAD+ -> 2-methylbutanoyl-CoA(4-) + CO2 + NADH in the cytosol. 2-oxoisovalerate dehydrogenase (acylating; 3-methyl-2-oxopentanoate) (EC 1.2.1.25), no gene assigned.
- 2-Oxoglutarate + L-leucine <-> 4-methyl-2-oxopentanoate + L-glutamate in the cytosol. Leucine Transaminase (EC 2.6.1.42, 2.6.1.6, 2.6.1.67), encoded by CJE154_RS04215.
- 4-methyl-2-oxopentanoate + CoA + NAD+ <-> CO2 + Isovaleryl-CoA + NADH in the cytosol. 2-oxoisovalerate dehydrogenase (acylating; 4-methyl-2-oxopentaoate) (EC 1.2.1.25), no gene assigned.
- (R)-2,3-Dihydroxy-3-methylpentanoate -> 3-methyl-2-oxopentanoate + H2O in the cytosol. Dihydroxy-acid dehydratase (2,3-dihydroxy-3-methylpentanoate) (EC 4.2.1.9), encoded by CJE154_RS00795 or WP_002853088.1.
- 3-hydroxy-2-methylpropanoate + NAD+ -> 2-methyl-3-oxopropanoate + H+ + NADH in the cytosol. 3 hydroxyisobutyrate dehydrogenase (EC 1.1.1.31), encoded by WP_002858316.1.
- D-erythro-3-Methylmalate + NAD+ -> 2-Oxobutanoate + CO2 + NADH in the cytosol. (2R,3S)-3-methylmalate:NAD+ oxidoreductase, encoded by WP_002896003.1 or CJE154_RS01565.
- 2-Oxobutanoate + Hydroxy ethyl Thiamin diphosphate <-> (S)-2-Aceto-2-hydroxybutanoate + Thiamine diphosphate in the cytosol. (S)-2-Aceto-2-hydroxybutanoate pyruvate-lyase (carboxylating) (EC 2.2.1.6), encoded by (CJE154_RS02590 and (CJE154_RS02585 or WP_002852211.1)) or WP_002872018.1.
- H+ + Pyruvate + Thiamine diphosphate -> CO2 + Hydroxy ethyl Thiamin diphosphate in the cytosol. pyruvatethiamin diphosphate acetaldehydetransferase (EC 2.2.1.6), encoded by (CJE154_RS02590 and (CJE154_RS02585 or WP_002852211.1)) or WP_002872018.1.
- (S)-2-Acetolactate + Thiamine diphosphate <-> Hydroxy ethyl Thiamin diphosphate + Pyruvate in the cytosol. 2-Acetolactate pyruvate-lyase (carboxylating) (EC 2.2.1.6), encoded by ((CJE154_RS02585 or WP_002852211.1) and CJE154_RS02590) or WP_002872018.1.
- H+ + 2 Pyruvate -> (S)-2-Acetolactate + CO2 in the cytosol. acetolactate synthase (EC 2.2.1.6), encoded by WP_002872018.1.
- (S)-2-Acetolactate <-> 2-Oxo-3-hydroxyisovalerate in the cytosol. (S)-2-Acetolactate isomerase (EC 5.4.99.3, 1.1.1.86), encoded by CJE154_RS00545 or WP_002858483.1.
- (R)-2,3-Dihydroxy-3-methylbutanoate + NADP+ <-> 2-Oxo-3-hydroxyisovalerate + H+ + NADPH in the cytosol. ketol-acid reductoisomerase (2,3-dihydroxy-3-methylbutanoate) (EC 1.1.1.86), encoded by (CJE154_RS00545 or WP_002858483.1) or (CJE154_RS00545 or WP_002858483.1).
- (R)-2,3-Dihydroxy-3-methylbutanoate + NADP+ <-> (S)-2-Acetolactate + H+ + NADPH in the cytosol. ketol-acid reductoisomerase (2,3-dihydroxy-3-methylbutanoate) (EC 1.1.1.86), encoded by (CJE154_RS00545 or WP_002858483.1) or (CJE154_RS00545 or WP_002858483.1).
- 3-Carboxy-2-hydroxy-4-methylpentanoate + NAD+ <-> 3-Carboxy-4-methyl-2-oxopentanoate + H+ + NADH in the cytosol. 3-isopropylmalate dehydrogenase (EC 1.1.1.85), encoded by (CJE154_RS01565 or WP_002896003.1) or (WP_002896003.1 or CJE154_RS01565).
- 3-Carboxy-4-methyl-2-oxopentanoate + H+ -> 4-methyl-2-oxopentanoate + CO2 in the cytosol. 2-Oxo-4-methyl-3-carboxypentanoate decarboxylation (EC 1.1.1.85), encoded by WP_002896003.1 or CJE154_RS01565.
- 3-Carboxy-2-hydroxy-4-methylpentanoate <-> 2-Isopropylmaleate + H2O in the cytosol. 3-isopropylmalate dehydratase (EC 4.2.1.33), encoded by (WP_002896006.1 or CJE154_RS01575) or (WP_002896004.1 or CJE154_RS01570) or ((CJE154_RS01575 or WP_002896006.1) and (CJE154_RS01570 or WP_002896004.1)).
- 2-Isopropylmaleate + H2O <-> 3-Carboxy-3-hydroxy-4-methylpentanoate in the cytosol. 2-isopropylmalate hydratase (EC 4.2.1.33), encoded by (WP_002896006.1 or CJE154_RS01575) or (WP_002896004.1 or CJE154_RS01570) or ((CJE154_RS01570 or WP_002896004.1) and (WP_002896006.1 or CJE154_RS01575)).

Subsystem: Valine, leucine, and isoleucine metabolism